folate polyglutamylation in an organism or community that the file does not name
Subsystem of filtered-Reactions.tbl (DriesClose/Validation-PaRMMoSaHN), a genome-scale metabolic model of an organism or community that the file does not name. It holds 7 reactions and 3 genes.

1. 7,8-dihydropteroate:L-glutamate ligase (ADP-forming) (rxn01603_c0), EC 6.3.2.12
   ATP + L-Glutamate + Dihydropteroate → Phosphate + H+ + ADP + Dihydrofolate  (cytosol)
   Genes: MAHDIM_06590

2. Tetrahydrofolate:L-glutamate gamma-ligase (ADP-forming) (rxn00689_c0), EC 6.3.2.17
   ATP + L-Glutamate + Tetrahydrofolate → Phosphate + H+ + ADP + THF-L-glutamate  (cytosol)
   Genes: MAHDIM_06590

3. Formate:tetrahydrofolate ligase (ADP-forming) (rxn00690_c0), EC 6.3.4.3
   ATP + Formate + Tetrahydrofolate → Phosphate + ADP + 10-Formyltetrahydrofolate  (cytosol)
   Genes: MAHDIM_05765

4. 10-Formyltetrahydrofolate:L-glutamate ligase (ADP-forming) (rxn01210_c0), EC 6.3.2.12
   ATP + L-Glutamate + 10-Formyltetrahydrofolate → Phosphate + H+ + ADP + 10-Formyl-THF-L-glutamate  (cytosol)
   Genes: MAHDIM_06590

5. 10-Formyltetrahydrofolyl L-glutamate:L-glutamate gamma-ligase (ADP-forming) (rxn06882_c0), EC 6.3.2.17
   ATP + L-Glutamate + 10-Formyl-THF-L-glutamate → Phosphate + H+ + ADP + 10-Formyl-THF-polyglutamate  (cytosol)
   Genes: MAHDIM_06590

6. 5,10-Methylenetetrahydrofolate:glycine hydroxymethyltransferase (rxn00692_c0), EC 2.1.2.1
   H2O + Glycine + 5-10-Methylenetetrahydrofolate ⇌ L-Serine + Tetrahydrofolate  (cytosol)
   Genes: MAHDIM_03505

7. 5,10-methylenetetrahydromethanopterin:glycine hydroxymethyltransferase (rxn15964_c0), EC 2.1.2.1
   L-Serine + H4MPT → H2O + Glycine + 5,10-Methylenetetrahydromethanopterin  (cytosol)
   Genes: MAHDIM_03505 Closed in the default model.

Genes: MAHDIM_06590, MAHDIM_05765, MAHDIM_03505